One subsystem of matlab (LabFisUFV/lista-GEM), a genome-scale metabolic model of an organism or community that the file does not name: 364 reactions and 231 genes (part 1 of 3).
The model file names no subsystems; reactions are grouped by the subsystem or pathway that their identifiers have in BiGG, VMH, KEGG or MetaCyc, so a group may be only a fragment of its pathway.

- D-erythrose 4-phosphate + H2O + phosphoenolpyruvate => 7-phospho-2-dehydro-3-deoxy-D-arabino-heptonic acid + phosphate in the mitochondrion. 2-deoxy-D-arabino-heptulosonate 7-phosphate synthetase (EC 2.5.1.54), encoded by ODQ72126.1 or ODQ75752.1 or ODQ72126.1 or ODQ75752.1. Included by getModelFromHomology
- (2S)-2-isopropyl-3-oxosuccinate + H+ => 4-methyl-2-oxopentanoate + CO2 in the mitochondrion. 2-oxo-4-methyl-3-carboxypentanoate decarboxylation (EC 2.6.1.42), encoded by ODQ72828.1 or ODQ75243.1. Included by getModelFromHomology
- 2-oxoglutarate + L-leucine <=> 4-methyl-2-oxopentanoate + L-glutamate in the mitochondrion. leucine transaminase (EC 2.6.1.42), encoded by ODQ72828.1 or ODQ75243.1. Included by getModelFromHomology
- 2-acetamido-5-oxopentanoate + L-glutamate => 2-oxoglutarate + N(2)-acetyl-L-ornithine in the mitochondrion. acteylornithine transaminase (EC 2.6.1.11), encoded by ODQ75857.1. Included by getModelFromHomology
- 2-oxoglutarate + L-isoleucine <=> (S)-3-methyl-2-oxopentanoate + L-glutamate in the mitochondrion. isoleucine transaminase (EC 2.6.1.42), encoded by ODQ72828.1 or ODQ75243.1. Included by getModelFromHomology
- L-glutamate + oxaloacetate => 2-oxoglutarate + L-aspartate in the mitochondrion. aspartate transaminase (EC 2.6.1.1), encoded by ODQ71164.1 or ODQ72051.1. Included by getModelFromHomology
- 2-oxoglutarate + erythro-4-hydroxy-L-glutamic acid => 4-hydroxy-2-oxoglutarate + L-glutamate in the mitochondrion. L-erythro-4-hydroxyglutamate:2-oxoglutarate aminotransferase (EC 2.6.1.1), encoded by ODQ71164.1 or ODQ72051.1. Included by getModelFromHomology
- ATP + L-glutamate + tRNA(Glu) => AMP + diphosphate + Glu-tRNA(Glu) in the mitochondrion. glutamyl-tRNA synthetase (EC 6.1.1.17), encoded by ODQ70341.1. Included by getModelFromHomology
- acetyl-CoA + L-glutamate => CoA + H+ + N-acetyl-L-glutamate in the mitochondrion. N-acteylglutamate synthase (EC 2.3.1.1, 2.3.1.35), encoded by ODQ73102.1. Included by getModelFromHomology
- ATP + N-acetyl-L-glutamate => ADP + N-acetyl-L-gamma-glutamyl phosphate in the mitochondrion. acetylglutamate kinase (EC 1.2.1.38, 2.7.2.8), encoded by ODQ69693.1. Included by getModelFromHomology
- H+ + N-acetyl-L-gamma-glutamyl phosphate + NADPH => 2-acetamido-5-oxopentanoate + NADP(+) + phosphate in the mitochondrion. N-acetyl-g-glutamyl-phosphate reductase (EC 1.2.1.38, 2.7.2.8), encoded by ODQ69693.1. Included by getModelFromHomology
- acetaldehyde + H2O + NADP(+) => acetate + 2 H+ + NADPH in the mitochondrion. aldehyde dehydrogenase (acetylaldehyde, NADP) (EC 1.2.1.5), encoded by ODQ69191.1 or ODQ69510.1 or ODQ70419.1 or ODQ71777.1 or ODQ72007.1 or ODQ73381.1 or ODQ75322.1 or ODQ69510.1 or ODQ70419.1 or ODQ72007.1 or ODQ73381.1 or ODQ75322.1 or ODQ69191.1 or ODQ69510.1 or ODQ70419.1 or ODQ72007.1 or ODQ73381.1 or ODQ75322.1 or ODQ69191.1 or ODQ69510.1 or ODQ70419.1 or ODQ72007.1 or ODQ73381.1 or ODQ75322.1. Included by getModelFromHomology
- acetate + ATP + CoA => acetyl-CoA + AMP + diphosphate in the mitochondrion. acetyl-CoA synthetase (EC 6.2.1.1), encoded by ODQ74542.1. Included by getModelFromHomology
- 3-methyl-2-oxobutanoate + acetyl-CoA + H2O => 2-isopropylmalate + CoA + H+ in the mitochondrion. 2-isopropylmalate synthase (EC 2.3.3.13), encoded by ODQ71171.1. Included by getModelFromHomology
- 2 acetyl-CoA => acetoacetyl-CoA + CoA in the mitochondrion. acetyl-CoA C-acetyltransferase (EC 2.3.1.9), encoded by ODQ70042.1 or ODQ73140.1 or ODQ74452.1 or ODQ76795.1. Included by getModelFromHomology
- acetoacetyl-CoA + acetyl-CoA + H2O => 3-hydroxy-3-methylglutaryl-CoA + CoA + H+ in the mitochondrion. hydroxymethylglutaryl CoA synthase (EC 2.3.3.10), encoded by ODQ73086.1. Included by getModelFromHomology
- acetyl-CoA + ATP + bicarbonate => ADP + H+ + malonyl-CoA + phosphate in the mitochondrion. acetyl-Coa carboxylase (EC 6.3.4.14, 6.4.1.2), encoded by ODQ72018.1. Included by getModelFromHomology
- acetyl-CoA + H2O + oxaloacetate => citrate + CoA + H+ in the mitochondrion. citrate synthase (EC 2.3.3.1), encoded by ODQ74140.1 or ODQ76391.1. Included by getModelFromHomology
- citrate <=> cis-aconitate + H2O in the mitochondrion. citrate to cis-aconitate(3-) (EC 4.2.1.3), encoded by ODQ71902.1 or ODQ72528.1 or ODQ71902.1 or ODQ72528.1. Included by getModelFromHomology
- cis-aconitate + H2O <=> isocitrate in the mitochondrion. cis-aconitate(3-) to isocitrate (EC 4.2.1.3), encoded by ODQ71902.1 or ODQ72528.1 or ODQ71902.1 or ODQ72528.1. Included by getModelFromHomology
- isocitrate + NAD => 2-oxoglutarate + CO2 + NADH in the mitochondrion. isocitrate dehydrogenase (NAD+) (EC 1.1.1.41), encoded by ODQ68909.1 or ODQ71761.1 or ODQ73490.1 or ODQ68909.1 or ODQ71761.1 or ODQ73490.1. Included by getModelFromHomology
- 2-oxoglutarate + H+ + lipoamide => CO2 + S(8)-succinyldihydrolipoamide in the mitochondrion. oxoglutarate dehydrogenase (lipoamide) (EC 1.2.4.2, 1.8.1.4, 2.3.1.61), encoded by ODQ72966.1 and ODQ76554.1 and ODQ74141.1. Included by getModelFromHomology
- CoA + S(8)-succinyldihydrolipoamide => dihydrolipoamide + succinyl-CoA in the mitochondrion. oxoglutarate dehydrogenase (dihydrolipoamide S-succinyltransferase) (EC 1.2.4.2, 1.8.1.4, 2.3.1.61), encoded by ODQ72966.1 and ODQ76554.1 and ODQ74141.1. Included by getModelFromHomology
- dihydrolipoamide + NAD => H+ + lipoamide + NADH in the mitochondrion. glycine-cleavage complex (lipoamide) (EC 1.2.4.2, 1.4.4.2, 1.8.1.4, 2.1.2.10, 2.3.1.61), encoded by (ODQ72966.1 and ODQ76554.1 and ODQ74141.1) or (ODQ72966.1 and ODQ76554.1 and ODQ74141.1) or ODQ74141.1. Included by getModelFromHomology
- H+ + L-glycine + succinyl-CoA => 5-aminolevulinate + CO2 + CoA in the mitochondrion. 5-aminolevulinate synthase (EC 2.3.1.37), encoded by ODQ75480.1. Included by getModelFromHomology
- ADP + phosphate + succinyl-CoA => ATP + CoA + succinate in the mitochondrion. succinate-CoA ligase (ADP-forming) (EC 6.2.1.5), encoded by ODQ76583.1 and ODQ74215.1. Included by getModelFromHomology
- 2-oxoglutarate + L-valine <=> 3-methyl-2-oxobutanoate + L-glutamate in the mitochondrion. valine transaminase, mitochondiral (EC 2.6.1.42), encoded by ODQ72828.1 or ODQ75243.1. Included by getModelFromHomology
- 3-methyl-2-oxobutanoate + 5,10-methylenetetrahydrofolate + H2O => 2-dehydropantoate + THF in the mitochondrion. 3-methyl-2-oxobutanoate hydroxymethyltransferase (EC 2.1.2.11), encoded by ODQ73157.1. Included by getModelFromHomology
- L-serine + THF <=> 5,10-methylenetetrahydrofolate + H2O + L-glycine in the mitochondrion. glycine hydroxymethyltransferase (EC 2.1.2.1), encoded by ODQ74139.1. Included by getModelFromHomology
- L-glutamate + N(2)-acetyl-L-ornithine => N-acetyl-L-glutamate + ornithine in the mitochondrion. ornithine transacetylase (EC 2.3.1.1, 2.3.1.35), encoded by ODQ73102.1. Included by getModelFromHomology
- isocitrate + NADP(+) => 2-oxoglutarate + CO2 + NADPH in the mitochondrion. isocitrate dehydrogenase (EC 1.1.1.42), encoded by ODQ71238.1. Included by getModelFromHomology
- H2O + indol-3-ylacetaldehyde + NADP(+) => 2 H+ + indole-3-acetate + NADPH in the mitochondrion. aldehyde dehydrogenase (indole-3-acetaldehyde, NADP) (EC 1.2.1.5), encoded by ODQ69191.1 or ODQ69510.1 or ODQ70419.1 or ODQ71777.1 or ODQ72007.1 or ODQ73381.1 or ODQ75322.1 or ODQ69510.1 or ODQ70419.1 or ODQ72007.1 or ODQ73381.1 or ODQ75322.1 or ODQ69191.1 or ODQ69510.1 or ODQ70419.1 or ODQ72007.1 or ODQ73381.1 or ODQ75322.1 or ODQ69191.1 or ODQ69510.1 or ODQ70419.1 or ODQ72007.1 or ODQ73381.1 or ODQ75322.1. Included by getModelFromHomology
- (2R,3S)-3-isopropylmalate <=> 2-isopropylmaleic acid + H2O in the cytoplasm. 3-isopropylmalate dehydratase (EC 4.2.1.33), encoded by ODQ71108.1. Included by getModelFromHomology
- 2-isopropylmaleic acid + H2O <=> 2-isopropylmalate in the cytoplasm. 2-isopropylmalate hydratase (EC 4.2.1.33), encoded by ODQ71108.1. Included by getModelFromHomology
- (2R,3S)-3-isopropylmalate + NAD => (2S)-2-isopropyl-3-oxosuccinate + H+ + NADH in the cytoplasm. 3-isopropylmalate dehydrogenase (EC 1.1.1.85), encoded by ODQ68909.1 or ODQ74100.1. Included by getModelFromHomology
- (2S)-2-isopropyl-3-oxosuccinate + H+ => 4-methyl-2-oxopentanoate + CO2 in the cytoplasm. 2-oxo-4-methyl-3-carboxypentanoate decarboxylation (EC 2.6.1.42), encoded by ODQ72828.1 or ODQ75243.1. Included by getModelFromHomology
- 4-methyl-2-oxopentanoate + H+ => 3-methylbutanal + CO2 in the cytoplasm. 4-methyl-2-oxopentanoate decarboxylase (EC 4.1.1.-), encoded by ODQ73413.1. Included by getModelFromHomology
- 3-methylbutanal + H+ + NADH => isoamylol + NAD in the cytoplasm. aldehyde dehydrogenase (isoamyl alcohol, NAD) (EC 1.1.1.-, 1.1.1.1, 1.1.1.284), encoded by ODQ68773.1 or ODQ69736.1 or ODQ69736.1 or ODQ73546.1. Included by getModelFromHomology
- 3-methylbutanal + H+ + NADPH => isoamylol + NADP(+) in the cytoplasm. aldehyde dehydrogenase (isoamyl alcohol, NADP) (EC 1.1.1.2), encoded by ODQ69668.1 or ODQ70217.1 or ODQ70557.1 or ODQ71050.1 or ODQ71243.1 or ODQ72826.1 or ODQ69668.1 or ODQ70217.1 or ODQ70557.1 or ODQ71050.1 or ODQ71243.1 or ODQ72826.1 or ODQ70217.1 or ODQ70557.1 or ODQ71050.1 or ODQ71243.1 or ODQ72826.1 or ODQ69668.1 or ODQ70217.1 or ODQ70557.1 or ODQ71050.1 or ODQ72826.1. Included by getModelFromHomology
- acetaldehyde + H2O + NADP(+) => acetate + 2 H+ + NADPH in the cytoplasm. aldehyde dehydrogenase (acetaldehyde, NADP) (EC 1.2.1.4), encoded by ODQ69510.1 or ODQ70419.1 or ODQ72007.1 or ODQ73381.1 or ODQ75322.1 or ODQ69191.1 or ODQ69510.1 or ODQ70419.1 or ODQ72007.1 or ODQ73381.1 or ODQ75322.1 or ODQ69191.1 or ODQ69510.1 or ODQ70419.1 or ODQ72007.1 or ODQ73381.1 or ODQ75322.1. Included by getModelFromHomology
- acetate + ATP + CoA => acetyl-CoA + AMP + diphosphate in the cytoplasm. acetyl-CoA synthetase (EC 6.2.1.1), encoded by ODQ74542.1. Included by getModelFromHomology
- 3-methyl-2-oxobutanoate + acetyl-CoA + H2O => 2-isopropylmalate + CoA + H+ in the cytoplasm. 2-isopropylmalate synthase (EC 2.3.3.13), encoded by ODQ71171.1. Included by getModelFromHomology
- 2 acetyl-CoA => acetoacetyl-CoA + CoA in the cytoplasm. acetyl-CoA C-acetyltransferase (EC 2.3.1.9), encoded by ODQ70042.1 or ODQ73140.1 or ODQ74452.1 or ODQ76795.1. Included by getModelFromHomology
- acetoacetyl-CoA + acetyl-CoA + H2O => 3-hydroxy-3-methylglutaryl-CoA + CoA + H+ in the cytoplasm. hydroxymethylglutaryl CoA synthase (EC 2.3.3.10), encoded by ODQ73086.1. Included by getModelFromHomology
- 3-hydroxy-3-methylglutaryl-CoA + 2 H+ + 2 NADPH => (R)-mevalonate + CoA + 2 NADP(+) in the cytoplasm. hydroxymethylglutaryl CoA reductase (EC 1.1.1.34), encoded by ODQ70929.1. Included by getModelFromHomology
- (R)-mevalonate + ATP => (R)-5-phosphomevalonic acid + ADP + H+ in the cytoplasm. mevalonate kinase (atp) (EC 2.7.1.36), encoded by ODQ69215.1 or ODQ70612.1 or ODQ72613.1. Included by getModelFromHomology
- (R)-5-phosphomevalonic acid + ATP => (R)-5-diphosphomevalonic acid + ADP in the cytoplasm. phosphomevalonate kinase (EC 2.7.4.2), encoded by ODQ75405.1. Included by getModelFromHomology
- (R)-5-diphosphomevalonic acid + ATP => ADP + CO2 + isopentenyl diphosphate + phosphate in the cytoplasm. mevalonate pyrophoshate decarboxylase (EC 4.1.1.33), encoded by ODQ74834.1. Included by getModelFromHomology
- isopentenyl diphosphate + prenyl diphosphate(3-) => diphosphate + geranyl diphosphate in the cytoplasm. dimethylallyltranstransferase (EC 2.5.1.1, 2.5.1.10), encoded by ODQ75043.1. Included by getModelFromHomology
- geranyl diphosphate + isopentenyl diphosphate => farnesyl diphosphate + diphosphate in the cytoplasm. geranyltranstransferase (EC 2.5.1.1, 2.5.1.10), encoded by ODQ75043.1. Included by getModelFromHomology
- farnesyl diphosphate + isopentenyl diphosphate => geranylgeranyl diphosphate + diphosphate in the cytoplasm. farnesyltranstransferase (EC 2.5.1.-, 2.5.1.1, 2.5.1.10, 2.5.1.29), encoded by ODQ75122.1. Included by getModelFromHomology
- 2 farnesyl diphosphate + H+ + NADPH => 2 diphosphate + NADP(+) + squalene in the cytoplasm. squalene synthase (EC 2.5.1.21), encoded by ODQ75776.1. Included by getModelFromHomology
- H2O + indol-3-ylacetaldehyde + NADP(+) => 2 H+ + indole-3-acetate + NADPH in the cytoplasm. aldehyde dehydrogenase (indole-3-acetaldehyde, NADP) (EC 1.2.1.4), encoded by ODQ69510.1 or ODQ70419.1 or ODQ72007.1 or ODQ73381.1 or ODQ75322.1 or ODQ69191.1 or ODQ69510.1 or ODQ70419.1 or ODQ72007.1 or ODQ73381.1 or ODQ75322.1 or ODQ69191.1 or ODQ69510.1 or ODQ70419.1 or ODQ72007.1 or ODQ73381.1 or ODQ75322.1. Included by getModelFromHomology
- D-glucose 6-phosphate + NADP(+) => 6-O-phosphono-D-glucono-1,5-lactone + H+ + NADPH in the cytoplasm. glucose 6-phosphate dehydrogenase (EC 1.1.1.49), encoded by ODQ70167.1. Included by getModelFromHomology
- 6-O-phosphono-D-glucono-1,5-lactone + H2O => 6-phospho-D-gluconate + H+ in the cytoplasm. 6-phosphogluconolactonase (EC 3.1.1.31), encoded by ODQ70392.1. Included by getModelFromHomology
- 6-phospho-D-gluconate + NADP(+) => CO2 + D-ribulose 5-phosphate + NADPH in the cytoplasm. phosphogluconate dehydrogenase (EC 1.1.1.44), encoded by ODQ75057.1. Included by getModelFromHomology
- D-ribulose 5-phosphate => 2-hydroxy-3-oxobutyl phosphate + formate + H+ in the cytoplasm. 3,4-dihydroxy-2-butanone-4-phosphate synthase (EC 4.1.99.12), encoded by ODQ69054.1. Included by getModelFromHomology
- 2-hydroxy-3-oxobutyl phosphate + 5-amino-6-(D-ribitylamino)uracil => 6,7-dimethyl-8-(1-D-ribityl)lumazine + 2 H2O + phosphate in the cytoplasm. riboflavin synthase (EC 2.5.1.78), encoded by ODQ73241.1. Included by getModelFromHomology
- 2 6,7-dimethyl-8-(1-D-ribityl)lumazine => 5-amino-6-(D-ribitylamino)uracil + riboflavin in the cytoplasm. riboflavin synthase (EC 2.5.1.9), encoded by ODQ70800.1. Included by getModelFromHomology
- ATP + riboflavin => ADP + FMN + H+ in the cytoplasm. riboflavin kinase (EC 2.7.1.26), encoded by ODQ71124.1. Included by getModelFromHomology
- ATP + FMN + H+ => diphosphate + FAD in the cytoplasm. FMN adenylyltransferase (EC 2.7.7.2), encoded by ODQ75166.1. Included by getModelFromHomology
- D-ribulose 5-phosphate <=> ribose-5-phosphate in the cytoplasm. ribose-5-phosphate isomerase (EC 5.3.1.6), encoded by ODQ74236.1. Included by getModelFromHomology
- alpha-D-ribose 1-phosphate(2-) <=> ribose-5-phosphate in the cytoplasm. phosphopentomutase (EC 5.4.2.2, 5.4.2.7), encoded by ODQ73134.1 or ODQ72706.1. Included by getModelFromHomology
- ATP + ribose-5-phosphate => AMP + H+ + PRPP in the cytoplasm. phosphoribosylpyrophosphate synthetase (EC 2.7.6.1), encoded by ODQ70135.1 or ODQ71930.1 or ODQ76129.1 or ODQ71930.1 or ODQ76129.1. Included by getModelFromHomology
- anthranilate + PRPP => diphosphate + N-(5-phospho-beta-D-ribosyl)anthranilate in the cytoplasm. anthranilate phosphoribosyltransferase (EC 2.4.2.18), encoded by ODQ71165.1. Included by getModelFromHomology
- N-(5-phospho-beta-D-ribosyl)anthranilate => 1-(2-carboxyphenylamino)-1-deoxy-D-ribulose 5-phosphate in the cytoplasm. phosphoribosylanthranilate isomerase (EC 5.3.1.24), encoded by ODQ75118.1 or ODQ75129.1. Included by getModelFromHomology
- 1-(2-carboxyphenylamino)-1-deoxy-D-ribulose 5-phosphate + H+ => 1-C-(indol-3-yl)glycerol 3-phosphate + CO2 + H2O in the cytoplasm. indole-3-glycerol-phosphate synthase (EC 4.1.1.48, 4.1.3.27), encoded by ODQ75118.1 or ODQ75129.1. Included by getModelFromHomology
- 1-C-(indol-3-yl)glycerol 3-phosphate + L-serine => glyceraldehyde 3-phosphate + H2O + L-tryptophan in the cytoplasm. tryptophan synthase (indoleglycerol phosphate) (EC 4.2.1.20), encoded by ODQ71279.1 or ODQ71279.1. Included by getModelFromHomology
- D-fructose 1,6-bisphosphate <=> dihydroxyacetone phosphate + glyceraldehyde 3-phosphate in the cytoplasm. fructose-bisphosphate aldolase (EC 4.1.2.13), encoded by ODQ72705.1. Included by getModelFromHomology
- D-fructose 1-phosphate <=> D-glyceraldehyde + dihydroxyacetone phosphate in the cytoplasm. D-fructose 1-phosphate D-glyceraldehyde-3-phosphate-lyase (EC 4.1.2.13), encoded by ODQ72705.1. Included by getModelFromHomology
- dihydroxyacetone phosphate + H+ + NADH => glycerol 3-phosphate + NAD in the cytoplasm. glycerol-3-phosphate dehydrogenase (NAD) (EC 1.1.1.8), encoded by ODQ74980.1 or ODQ74980.1. Included by getModelFromHomology
- sedoheptulose 1,7-bisphosphate <=> D-erythrose 4-phosphate + dihydroxyacetone phosphate in the cytoplasm. sedoheptulose 1,7-bisphosphate D-glyceraldehyde-3-phosphate-lyase (EC 4.1.2.13), encoded by ODQ72705.1. Included by getModelFromHomology
- D-erythrose 4-phosphate + H2O + phosphoenolpyruvate => 7-phospho-2-dehydro-3-deoxy-D-arabino-heptonic acid + phosphate in the cytoplasm. 3-deoxy-D-arabino-heptulosonate 7-phosphate synthetase (EC 2.5.1.54), encoded by ODQ72126.1 or ODQ75752.1 or ODQ72126.1 or ODQ75752.1. Included by getModelFromHomology
- 7-phospho-2-dehydro-3-deoxy-D-arabino-heptonic acid => 3-dehydroquinate + phosphate in the cytoplasm. 3-dehydroquinate synthase (EC 1.1.1.25, 2.5.1.19, 2.7.1.71, 4.2.1.10, 4.2.3.4), encoded by ODQ75844.1. Included by getModelFromHomology
- 3-dehydroquinate => 3-dehydroshikimate + H2O in the cytoplasm. 3-dehydroquinate dehydratase (EC 1.1.1.25, 2.5.1.19, 2.7.1.71, 4.2.1.10, 4.2.3.4), encoded by ODQ75844.1. Included by getModelFromHomology
- 3-dehydroshikimate + H+ + NADPH => NADP(+) + shikimate in the cytoplasm. shikimate dehydrogenase (EC 1.1.1.25, 2.5.1.19, 2.7.1.71, 4.2.1.10, 4.2.3.4), encoded by ODQ75844.1. Included by getModelFromHomology
- isocitrate + NADP(+) => 2-oxoglutarate + CO2 + NADPH in the cytoplasm. isocitrate dehydrogenase (NADP) (EC 1.1.1.42), encoded by ODQ71238.1. Included by getModelFromHomology
- 2-oxoadipic acid + L-glutamate <=> 2-oxoglutarate + L-2-aminoadipate in the cytoplasm. 2-aminoadipate transaminase (EC 2.6.1.39, 2.6.1.57, 2.6.1.7), encoded by ODQ72953.1. Included by getModelFromHomology
- 2-oxoglutarate + L-aspartate <=> L-glutamate + oxaloacetate in the cytoplasm. aspartate transaminase (EC 2.6.1.1), encoded by ODQ71164.1 or ODQ72051.1. Included by getModelFromHomology
- H+ + L-glutamate => CO2 + gamma-aminobutyrate in the cytoplasm. glutamate decarboxylase (EC 4.1.1.15), encoded by ODQ71733.1 or ODQ71976.1. Included by getModelFromHomology
- ATP + L-glutamate + tRNA(Glu) => AMP + diphosphate + Glu-tRNA(Glu) in the cytoplasm. glutamyl-tRNA synthetase (EC 6.1.1.17), encoded by ODQ74286.1. Included by getModelFromHomology
- 3-(imidazol-4-yl)-2-oxopropyl dihydrogen phosphate + L-glutamate => 2-oxoglutarate + L-histidinol phosphate in the cytoplasm. histidinol-phosphate transaminase (EC 2.6.1.9), encoded by ODQ76348.1. Included by getModelFromHomology
- 2-oxoglutarate + H+ + L-glutamine + NADH => 2 L-glutamate + NAD in the cytoplasm. glutamate synthase (NADH2) (EC 1.4.1.14), encoded by ODQ72409.1. Included by getModelFromHomology
- 2-oxoglutarate + L-isoleucine <=> (S)-3-methyl-2-oxopentanoate + L-glutamate in the cytoplasm. isoleucine transaminase (EC 2.6.1.42), encoded by ODQ72828.1 or ODQ75243.1. Included by getModelFromHomology
- (S)-3-methyl-2-oxopentanoate + H+ => 2-methylbutanal + CO2 in the cytoplasm. 3-methyl-2-oxopentanoate decarboxylase (EC 4.1.1.-, 4.1.1.1, 4.1.1.43, 4.1.1.74), encoded by ODQ73413.1. Included by getModelFromHomology
- 2-methylbutanal + H+ + NADH => 2-methylbutanol + NAD in the cytoplasm. aldehyde dehydrogenase (2-methylbutanol, NAD) (EC 1.1.1.-, 1.1.1.1, 1.1.1.284), encoded by ODQ68773.1 or ODQ69736.1 or ODQ69736.1 or ODQ73546.1. Included by getModelFromHomology
- 2-methylbutanal + H+ + NADPH => 2-methylbutanol + NADP(+) in the cytoplasm. aldehyde dehydrogenase (2-methylbutanol, NADP) (EC 1.1.1.-, 1.1.1.2), encoded by ODQ69053.1 or ODQ70211.1 or ODQ70901.1 or ODQ71493.1 or ODQ71580.1 or ODQ73518.1 or ODQ74579.1 or ODQ75295.1 or ODQ76080.1 or ODQ69668.1 or ODQ70217.1 or ODQ70557.1 or ODQ71050.1 or ODQ71243.1 or ODQ72826.1 or ODQ69668.1 or ODQ70217.1 or ODQ70557.1 or ODQ71050.1 or ODQ71243.1 or ODQ72826.1 or ODQ68886.1 or ODQ70211.1 or ODQ70901.1 or ODQ71493.1 or ODQ73518.1 or ODQ75295.1 or ODQ76080.1 or ODQ69053.1 or ODQ70211.1 or ODQ70901.1 or ODQ71493.1 or ODQ71580.1 or ODQ73518.1 or ODQ74579.1 or ODQ75295.1 or ODQ76080.1 or ODQ70217.1 or ODQ70557.1 or ODQ71050.1 or ODQ71243.1 or ODQ72826.1 or ODQ69668.1 or ODQ70217.1 or ODQ70557.1 or ODQ71050.1 or ODQ72826.1. Included by getModelFromHomology
- NADP(+) + prephenate => 3-(4-hydroxyphenyl)pyruvate + CO2 + NADPH in the cytoplasm. prephenate dehydrogenase (NADP) (EC 1.3.1.13), encoded by ODQ72077.1. Included by getModelFromHomology
- 3-(4-hydroxyphenyl)pyruvate + L-glutamate <=> 2-oxoglutarate + L-tyrosine in the cytoplasm. tyrosine transaminase (EC 2.6.1.39, 2.6.1.57), encoded by ODQ70471.1 or ODQ70511.1. Included by getModelFromHomology
- 2-oxoglutarate + erythro-4-hydroxy-L-glutamic acid => 4-hydroxy-2-oxoglutarate + L-glutamate in the cytoplasm. L-erythro-4-hydroxyglutamate:2-oxoglutarate aminotransferase (EC 2.6.1.1), encoded by ODQ71164.1 or ODQ72051.1. Included by getModelFromHomology
- 2-oxoglutarate + L-leucine <=> 4-methyl-2-oxopentanoate + L-glutamate in the cytoplasm. leucine transaminase (EC 2.6.1.42), encoded by ODQ72828.1 or ODQ75243.1. Included by getModelFromHomology
- 2-oxoglutarate + L-phenylalanine <=> keto-phenylpyruvate + L-glutamate in the cytoplasm. phenylalanine transaminase (EC 2.6.1.39, 2.6.1.57), encoded by ODQ70471.1 or ODQ70511.1. Included by getModelFromHomology
- L-phenylalanine + pyruvate <=> keto-phenylpyruvate + L-alanine in the cytoplasm. phenylalanine transaminase (EC 2.6.1.57, 2.6.1.7), encoded by ODQ70471.1 or ODQ70511.1. Included by getModelFromHomology
- keto-phenylpyruvate + L-tryptophan => indole-3-pyruvate + L-phenylalanine in the cytoplasm. tryptophan transaminase (EC 2.6.1.57, 2.6.1.7), encoded by ODQ70471.1 or ODQ70511.1. Included by getModelFromHomology
- H+ + indole-3-pyruvate => CO2 + indol-3-ylacetaldehyde in the cytoplasm. indole-3-pyruvate decarboxylase (EC 4.1.1.-, 4.1.1.1, 4.1.1.43, 4.1.1.74), encoded by ODQ73413.1. Included by getModelFromHomology
- H+ + indol-3-ylacetaldehyde + NADH => NAD + tryptophol in the cytoplasm. aldehyde dehydrogenase (tryptophol, NAD) (EC 1.1.1.-, 1.1.1.1, 1.1.1.284), encoded by ODQ68773.1 or ODQ69736.1 or ODQ69736.1 or ODQ73546.1. Included by getModelFromHomology
- glyoxylate + L-alanine => L-glycine + pyruvate in the cytoplasm. alanine glyoxylate aminotransferase (EC 2.6.1.44), encoded by ODQ70843.1. Included by getModelFromHomology
- L-serine + THF <=> 5,10-methylenetetrahydrofolate + H2O + L-glycine in the cytoplasm. glycine hydroxymethyltransferase (EC 2.1.2.1), encoded by ODQ74139.1. Included by getModelFromHomology
- 5-phosphoribosylamine + ATP + L-glycine => 5-phospho-ribosyl-glycineamide + ADP + H+ + phosphate in the cytoplasm. phosphoribosylglycinamidine synthetase (EC 6.3.3.1, 6.3.4.13), encoded by ODQ72589.1. Included by getModelFromHomology
- 10-formyl-THF + 5-phospho-ribosyl-glycineamide => 5'-phosphoribosyl-N-formylglycineamide + H+ + THF in the cytoplasm. glycinamide ribotide transformylase (EC 2.1.2.2), encoded by ODQ73668.1. Identified from homology to Yarrowia lipolytica
- 5'-phosphoribosyl-N-formylglycineamide + ATP + H2O + L-glutamine => 5'-phosphoribosyl-N-formylglycineamidine + ADP + H+ + L-glutamate + phosphate in the cytoplasm. 5'-phosphoribosylformyl glycinamidine synthetase (EC 6.3.5.3), encoded by ODQ72548.1. Included by getModelFromHomology
- 5'-phosphoribosyl-N-formylglycineamidine + ATP => 5'-phosphoribosyl-5-aminoimidazole + ADP + 2 H+ + phosphate in the cytoplasm. phopshoribosylaminoimidazole synthetase (EC 6.3.3.1, 6.3.4.13), encoded by ODQ72589.1. Included by getModelFromHomology
- 5'-phosphoribosyl-5-aminoimidazole + ATP + CO2 + H2O => ADP + H+ + phosphate + phosphoribosyl-carboxy-aminoimidazole in the cytoplasm. phosphoribosylaminoimidazole-carboxylase (EC 4.1.1.21), encoded by ODQ71656.1. Included by getModelFromHomology
- ATP + L-aspartate + phosphoribosyl-carboxy-aminoimidazole => 5'-phosphoribosyl-4-(N-succinocarboxamide)-5-aminoimidazole + ADP + H+ + phosphate in the cytoplasm. phosphoribosyl amino imidazolesuccinocarbozamide synthetase (EC 6.3.2.6), encoded by ODQ74799.1. Included by getModelFromHomology
- 5'-phosphoribosyl-4-(N-succinocarboxamide)-5-aminoimidazole => AICAR + fumarate in the cytoplasm. adenylosuccinate lyase (AICAR) (EC 4.3.2.2), encoded by ODQ75753.1. Included by getModelFromHomology
- 10-formyl-THF + AICAR <=> phosphoribosyl-formamido-carboxamide + THF in the cytoplasm. phosphoribosylaminoimidazolecarboxamide formyltransferase (EC 2.1.2.3, 3.5.4.10), encoded by ODQ73503.1. Included by getModelFromHomology
- phosphoribosyl-formamido-carboxamide <=> H2O + IMP in the cytoplasm. inosine monophosphate cyclohydrolase (EC 2.1.2.3, 3.5.4.10), encoded by ODQ73503.1. Included by getModelFromHomology
- H2O + IMP + NAD => H+ + NADH + xanthosine-5-phosphate in the cytoplasm. IMP dehydrogenase (EC 1.1.1.205), encoded by ODQ70520.1. Included by getModelFromHomology
- adenylo-succinate <=> AMP + fumarate in the cytoplasm. adenylosuccinate lyase (EC 4.3.2.2), encoded by ODQ75753.1. Included by getModelFromHomology
- (N(omega)-L-arginino)succinic acid <=> fumarate + L-arginine in the cytoplasm. argininosuccinate lyase (EC 4.3.2.1), encoded by ODQ76738.1. Included by getModelFromHomology
- fumarate + H2O <=> (S)-malate in the cytoplasm. fumarase, cytoplasmic (EC 4.2.1.2), encoded by ODQ76133.1. Included by getModelFromHomology
- (S)-malate + NAD <=> H+ + NADH + oxaloacetate in the cytoplasm. malate dehydrogenase, cytoplasmic (EC 1.1.1.37), encoded by ODQ71211.1 or ODQ72602.1. Included by getModelFromHomology
- ATP + oxaloacetate => ADP + CO2 + phosphoenolpyruvate in the cytoplasm. phosphoenolpyruvate carboxykinase (EC 4.1.1.49), encoded by ODQ75488.1. Included by getModelFromHomology
- 3-phosphoshikimic acid + phosphoenolpyruvate => 5-O-(1-carboxyvinyl)-3-phosphoshikimic acid + phosphate in the cytoplasm. 3-phosphoshikimate 1-carboxyvinyltransferase (EC 1.1.1.25, 2.5.1.19, 2.7.1.71, 4.2.1.10, 4.2.3.4), encoded by ODQ75844.1. Included by getModelFromHomology
- 5-O-(1-carboxyvinyl)-3-phosphoshikimic acid => chorismate + phosphate in the cytoplasm. chorismate synthase (EC 4.2.3.5), encoded by ODQ72579.1. Included by getModelFromHomology
- chorismate + L-glutamine => anthranilate + H+ + L-glutamate + pyruvate in the cytoplasm. anthranilate synthase (EC 4.1.3.27), encoded by (ODQ72190.1 and ODQ75118.1) or ODQ75129.1. Included by getModelFromHomology
- H+ + L-allysine + L-glutamate + NADPH => H2O + L-saccharopine + NADP(+) in the cytoplasm. saccharopine dehydrogenase (NADP, L-glutamate forming) (EC 1.5.1.10), encoded by ODQ73895.1 or ODQ74455.1 or ODQ76371.1. Included by getModelFromHomology
- H2O + L-saccharopine + NAD => 2-oxoglutarate + H+ + L-lysine + NADH in the cytoplasm. saccharopine dehydrogenase (NAD, L-lysine forming) (EC 1.5.1.7), encoded by ODQ71335.1. Included by getModelFromHomology
- 2-oxoglutarate + ornithine => L-glutamate + L-glutamic 5-semialdehyde in the cytoplasm. ornithine transaminase (EC 2.6.1.13), encoded by ODQ71253.1. Included by getModelFromHomology

Subsystem: Biosynthesis of secondary metabolites